One subsystem of KBase model GCF_000013225.1, a genome-scale metabolic model of Synechococcus sp. JA-2-3B'a(2-13): 13 reactions and 9 genes.
The model file names no subsystems; reactions are grouped by the subsystem or pathway that their identifiers have in BiGG, VMH, KEGG or MetaCyc, so a group may be only a fragment of its pathway.

1. dimethyallyl diphosphate:NADP+ oxidoreductase, EC 1.17.1.2
   NADPH + H+ + 1-Hydroxy-2-methyl-2-butenyl 4-diphosphate -> H2O + NADP + DMAPP  (cytosol)
   Genes: CYB_RS12580

2. Isopentenyl-diphosphate delta3-delta2-isomerase, EC 5.3.3.2
   Isopentenyldiphosphate <-> DMAPP  (cytosol)
   Genes: CYB_RS12820

3. Dimethylallyl-diphosphate:isopentenyl-diphosphate, EC 2.5.1.1
   Isopentenyldiphosphate + DMAPP -> PPi + H+ + Geranyldiphosphate  (cytosol)
   Genes: CYB_RS08840

4. Geranyl-diphosphate:isopentenyl-diphosphate geranyltrans-transferase, EC 2.5.1.10
   Isopentenyldiphosphate + Geranyldiphosphate -> PPi + H+ + Farnesyldiphosphate  (cytosol)
   Genes: CYB_RS02135 or CYB_RS08840

5. trans,trans-Farnesyl-diphosphate:isopentenyl-diphosphate farnesyltranstransferase, EC 2.5.1.29
   Isopentenyldiphosphate + Farnesyldiphosphate -> PPi + H+ + Geranylgeranyl diphosphate  (cytosol)
   Genes: CYB_RS02135

6. Undecaprenyl diphosphate synthase, EC 2.5.1.31
   8 Isopentenyldiphosphate + Farnesyldiphosphate <-> 8 PPi + 8 H+ + Bactoprenyl diphosphate  (cytosol)
   Genes: CYB_RS07830

7. 1-Deoxy-D-xylulose-5-phosphate isomeroreductase, EC 1.1.1.267
   NADP + 2-C-methyl-D-erythritol4-phosphate <-> NADPH + H+ + 1-deoxy-D-xylulose5-phosphate  (cytosol)
   Genes: CYB_RS05855

8. 1-hydroxy-2-methyl-2-(E)-butenyl 4-diphosphate reductase (dmpp), EC 1.17.1.2
   NADH + H+ + 1-Hydroxy-2-methyl-2-butenyl 4-diphosphate -> H2O + NAD + DMAPP  (cytosol)
   Genes: CYB_RS12580

9. isopentenyl-diphosphate:NAD+ oxidoreductase, EC 1.17.1.2
   NADH + H+ + 1-Hydroxy-2-methyl-2-butenyl 4-diphosphate -> H2O + NAD + Isopentenyldiphosphate  (cytosol)
   Genes: CYB_RS12580

10. CTP: 2-C-Methyl-D-erythritol 4-phosphate cytidylyltransferase, EC 2.7.7.60
   CTP + 2-C-methyl-D-erythritol4-phosphate <-> PPi + 4--cytidine5-diphospho-2-C-methyl-D-erythritol  (cytosol)
   Genes: CYB_RS12895

11. ATP:4-(Cytidine 5'-diphospho)-2-C-methyl-D-erythritol 2-phosphotransferase, EC 2.7.1.148
   ATP + 4--cytidine5-diphospho-2-C-methyl-D-erythritol <-> ADP + H+ + 2-phospho-4--cytidine5-diphospho-2-C-methyl-D-erythritol  (cytosol)
   Genes: CYB_RS06610

12. 2-Phospho-4-(cytidine 5'-diphospho)-2-C-methyl-D-erythritol CMP-lyase (cyclizing), EC 4.6.1.12
   2-phospho-4--cytidine5-diphospho-2-C-methyl-D-erythritol <-> CMP + 2-C-methyl-D-erythritol2-4-cyclodiphosphate  (cytosol)
   Genes: CYB_RS03715

13. isopentenyl-diphosphate:NAD(P)+ oxidoreductase, EC 1.17.1.2
   NADPH + H+ + 1-Hydroxy-2-methyl-2-butenyl 4-diphosphate -> H2O + NADP + Isopentenyldiphosphate  (cytosol)
   Genes: CYB_RS12580

Genes: CYB_RS12580, CYB_RS02135, CYB_RS05855, CYB_RS12820, CYB_RS03715, CYB_RS06610, CYB_RS12895, CYB_RS08840, CYB_RS07830

Subsystem: Terpenoid backbone biosynthesis